One subsystem of AGORA2 Bacillus atrophaeus C89, a genome-scale metabolic model of Bacillus atrophaeus C89, version 2.01: 14 reactions and 32 genes.

- 2-Hydroxybutyrate + NAD+ <-> 2-Oxobutanoate + H+ + NADH in the cytosol. 2-Hydroxybutyrate:NAD+ Oxidoreductase (EC 1.1.1.27), encoded by WP_003328025.1 or UY9_RS14630. Rhea 36374; KEGG R01000; MetaNetX MNXR94796.
- Acetoacetate + ATP + CoA -> Acetoacetyl-CoA + AMP + Diphosphate in the cytosol. Acetoacetyl Coenzyme A:Acetate Coa-Transferase (EC 6.2.1.16), encoded by (UY9_RS05595 or UY9_RS15335 or UY9_RS05610 or WP_003327720.1 or UY9_RS01210 or UY9_RS13010 or UY9_RS14080 or UY9_RS18685 or WP_003325178.1) and unknown gene. Rhea 16120; KEGG R01357; MetaNetX MNXR95136.
- ATP + H+ + Isobutyrate, 2-Methylpropanoate <-> 2-Methylpropanoyl phosphate + ADP in the cytosol. ATP:branched-chain-fatty-acid 1-phosphotransferase, encoded by WP_003325186.1 or WP_003328885.1 or AAHT65_RS09070.
- 2-methylcitrate(3-) -> (Z)-but-2-ene-1,2,3-tricarboxylate + H2O in the cytosol. 2-methylcitrate dehydratase (EC 4.2.1.79), encoded by WP_003325495.1 or UY9_RS02855. MetaNetX MNXR33677.
- (Z)-but-2-ene-1,2,3-tricarboxylate + H2O <-> (2S,3R)-3-hydroxybutane-1,2,3-tricarboxylate in the cytosol. 2-Methylisocitrate Dehydratase (EC 4.2.1.99), encoded by UY9_RS18555. MetaNetX MNXR3548.
- (2S,3R)-3-hydroxybutane-1,2,3-tricarboxylate <-> Pyruvate + Succinate in the cytosol. methylisocitrate lyase (EC 4.1.3.30), encoded by UY9_RS02860 or WP_003325496.1. MetaNetX MNXR3442.
- Malonyl-CoA + Pyruvate <-> Acetyl-CoA + Oxaloacetate in the cytosol. Malonyl CoA pyruvate carboxytransferase, encoded by UY9_RS19905 or WP_003329023.1. MetaNetX MNXR14578.
- (S)-methylmalonyl-CoA(5-) + Pyruvate <-> Oxaloacetate + Propanoyl-CoA in the cytosol. S 2 Methyl 3 oxopropanoyl CoA pyruvate carboxyltransferase, encoded by WP_003329023.1 or UY9_RS19905. MetaNetX MNXR84576.
- phosphate + Propanoyl-CoA -> CoA + Propanoyl phosphate in the cytosol. Phosphate acetyltransferase (EC 2.3.1.8), encoded by UY9_RS07520 or pta. MetaNetX MNXR4501.
- ADP + Propanoyl phosphate <-> ATP + Propionate in the cytosol. Propionate kinase (EC 2.7.2.1), encoded by AAHT65_RS00305 or UY9_RS00795. MetaNetX MNXR4375.
- ATP + CoA + Propionate -> ADP + phosphate + Propanoyl-CoA in the cytosol. Acetate Coenzyme A Ligase (ADP-Forming) (EC 6.2.1.13), encoded by UY9_RS00625 and unknown gene. MetaNetX MNXR95221.
- (R)-methylmalonyl-CoA(5-) <-> (S)-methylmalonyl-CoA(5-) in the cytosol. methylmalonyl-CoA epimerase (EC 5.1.99.1), encoded by WP_003325516.1 or WP_003326273.1 or UY9_RS02950. MetaNetX MNXR83385.
- H2O + (S)-methylmalonyl-CoA(5-) <-> Methylmalonate + CoA + H+ in the cytosol. (S)-Methylmalonyl-CoA hydrolase, encoded by UY9_RS11645. MetaNetX MNXR84987.
- CoA + 3-oxopropanoate + NADP+ <-> H+ + Malonyl-CoA + NADPH in the cytosol. 3-Oxopropanoate:NADP+ oxidoreductase (decarboxylating, CoA-acetylating), encoded by WP_003328886.1 or UY9_RS19275. MetaNetX MNXR8994.

Genes: WP_003328025.1, UY9_RS14630, UY9_RS05595, UY9_RS15335, UY9_RS05610, WP_003327720.1, UY9_RS01210, UY9_RS13010, UY9_RS14080, UY9_RS18685, WP_003325178.1, UY9_RS00625, WP_003325186.1, WP_003328885.1, AAHT65_RS09070, UY9_RS19905, WP_003329023.1, WP_003325495.1, UY9_RS02855, UY9_RS02860, WP_003325496.1, UY9_RS18555, UY9_RS11645, WP_003325516.1, WP_003326273.1, UY9_RS02950, WP_003328886.1, UY9_RS19275, AAHT65_RS00305, UY9_RS00795, UY9_RS07520, pta

Subsystem: Propanoate metabolism